One subsystem of iSFV_1184 (pascalaldo/bigg_models_data), a genome-scale metabolic model of an organism or community that the file does not name: 26 reactions and 27 genes.
The model file names no subsystems; reactions are grouped by the subsystem or pathway that their identifiers have in BiGG, VMH, KEGG or MetaCyc, so a group may be only a fragment of its pathway.

1. D-lactate transport via diffusion (extracellular to periplasm)
   D-Lactate [extracellular space] <-> D-Lactate [periplasm]
   Genes: SFV_0289 or SFV_0931 or ompN or SFV_2290

2. D-lactate transport via proton symport (periplasm)
   H+ [periplasm] + D-Lactate [periplasm] <-> H+ [cytosol] + D-Lactate [cytosol]
   Genes: SFV_3030

3. DsbA protein reoxidation reaction (aerobic)
   periplasmic protein disulfide isomerase I (reduced) [periplasm] + Ubiquinone-8 [cytosol] -> periplasmic protein disulfide isomerase I (oxidized) [periplasm] + Ubiquinol-8 [cytosol]
   Genes: SFV_3641 and SFV_1192

4. DsbA protein reoxidation reaction (anaerobic)
   periplasmic protein disulfide isomerase I (reduced) [periplasm] + Menaquinone 8 [cytosol] -> periplasmic protein disulfide isomerase I (oxidized) [periplasm] + Menaquinol 8 [cytosol]
   Genes: SFV_3641 and SFV_1192

5. D-glucose transport via diffusion (extracellular to periplasm) irreversible
   D-Glucose [extracellular space] -> D-Glucose [periplasm]
   Genes: SFV_4178

6. L-lactate transport via diffusion (extracellular to periplasm)
   L-Lactate [extracellular space] <-> L-Lactate [periplasm]
   Genes: SFV_0931 or ompN or SFV_2290 or SFV_0289

7. L-lactate reversible transport via proton symport (periplasm)
   H+ [periplasm] + L-Lactate [periplasm] <-> H+ [cytosol] + L-Lactate [cytosol]
   Genes: SFV_3030

8. Enterobactin secretion
   Enterochelin [periplasm] + H+ [periplasm] -> Enterochelin [extracellular space] + H+ [cytosol]
   Genes: SFV_3080

9. Octadecenoate transport via proton symport
   H+ [periplasm] + octadecenoate (n-C18:1) [periplasm] -> H+ [cytosol] + octadecenoate (n-C18:1) [cytosol]
   Genes: SFV_2414

10. betaine (glycine betaine) transport in/out via proton symport
   Glycine betaine [periplasm] + H+ [periplasm] <-> Glycine betaine [cytosol] + H+ [cytosol]
   Genes: SFV_4119

11. Hexadecanoate transport via proton symport
   H+ [periplasm] + Hexadecanoate (n-C16:0) [periplasm] -> H+ [cytosol] + Hexadecanoate (n-C16:0) [cytosol]
   Genes: SFV_2412

12. 1-deoxy-d-xyluose transport
   1-deoxy-D-xylulose [extracellular space] <-> 1-deoxy-D-xylulose [periplasm]
   Genes: SFV_0289 or ompN or SFV_2290

13. Chitobiose transport via PTS
   Chitobiose [periplasm] + Phosphoenolpyruvate [cytosol] -> chitobiose-6-phosphate [cytosol] + Pyruvate [cytosol]
   Genes: SFV_1484 and SFV_1482 and SFV_1483 and SFV_2467 and SFV_2468 Closed in the default model.

14. Nicotinamide riboside transport
   N-Ribosylnicotinamide [periplasm] -> N-Ribosylnicotinamide [cytosol]
   Genes: SFV_0589

15. Octadecanoate transport via proton symport
   H+ [periplasm] + octadecanoate (n-C18:0) [periplasm] -> H+ [cytosol] + octadecanoate (n-C18:0) [cytosol]
   Genes: SFV_2414

16. L-gulonate transport
   L-gulonate [extracellular space] <-> L-gulonate [periplasm]
   Genes: SFV_0289 or ompN or SFV_2290

17. Tetradecanoate transport via proton symport
   H+ [periplasm] + tetradecanoate (n-C14:0) [periplasm] -> H+ [cytosol] + tetradecanoate (n-C14:0) [cytosol]
   Genes: SFV_2415

18. Dodecanoate transport via proton symport
   Dodecanoate (n-C12:0) [periplasm] + H+ [periplasm] -> Dodecanoate (n-C12:0) [cytosol] + H+ [cytosol]
   Genes: SFV_2415

19. myo-inositol transport
   H+ [periplasm] + myo-Inositol [periplasm] -> H+ [cytosol] + myo-Inositol [cytosol]

20. tricarballylate transport into periplasm
   tricarballylate [extracellular space] -> tricarballylate [periplasm]

21. L-leucine transport in via sodium symport
   L-Leucine [periplasm] + Sodium [periplasm] <-> L-Leucine [cytosol] + Sodium [cytosol]
   Genes: SFV_0366

22. S Propane 1 2 diol facilitated transport 2 periplasm
   (S)-Propane-1,2-diol [periplasm] <-> (S)-Propane-1,2-diol [cytosol]
   Genes: SFV_3998

23. Manganese Mn2 transport via ABC system periplasm, EC 3.6.3.35
   ATP [cytosol] + H2O [cytosol] + Mn2+ [periplasm] -> ADP [cytosol] + H+ [cytosol] + Mn2+ [cytosol] + Phosphate [cytosol]
   Genes: SFV_1379 and SFV_1378 and SFV_1377 and SFV_1376

24. 4-hydroxy-L-threonine transport
   4-Hydroxy-L-threonine [extracellular space] <-> 4-Hydroxy-L-threonine [periplasm]
   Genes: SFV_0289 or ompN or SFV_2290

25. agmatine/putrescine antiporter (periplasm)
   Agmatine [periplasm] + Putrescine [cytosol] <-> Agmatine [cytosol] + Putrescine [periplasm]
   Genes: SFV_0516

26. Na+/malate symporter
   L-Malate [extracellular space] + Sodium [extracellular space] -> L-Malate [periplasm] + Sodium [periplasm]
   Genes: SFV_0753

Subsystem: Transport